LNT-DEGRADATION in an organism or community that the file does not name
Subsystem of Oscillatoria-nigro-viridis (paromita98/RECONSTRUCTION-OF-GENOME-SCALE-METABOLIC-MODEL), a genome-scale metabolic model of an organism or community that the file does not name. It holds 7 reactions and 7 genes.

1. ATP phosphohydrolase (disaccharide-importing), EC 3.6.3.18, 7.5.2.2
   H2O [cytosol] + ATP [cytosol] + LACT [extracellular space] → Phosphate [cytosol] + H+ [cytosol] + ADP [cytosol] + LACT [cytosol]
   Genes: NC_019729_1_4517445_4516327 or NC_019729_1_5408864_5409931 or NC_019729_1_5669595_5670575 or NC_019729_1_5794789_5793791 or NC_019729_1_6264004_6262871

2. ATP phosphohydrolase (disaccharide-importing), EC 7.5.2.1, 3.6.3.19
   H2O [cytosol] + ATP [cytosol] + Amylotriose [extracellular space] → Phosphate [cytosol] + H+ [cytosol] + ADP [cytosol] + Amylotriose [cytosol]
   Genes: NC_019729_1_4517445_4516327 or NC_019729_1_5408864_5409931 or NC_019729_1_5669595_5670575 or NC_019729_1_5794789_5793791 or NC_019729_1_6264004_6262871

3. ATP phosphohydrolase (disaccharide-importing), EC 3.6.3.18
   H2O [cytosol] + ATP [cytosol] + Maltoheptaose [extracellular space] → Phosphate [cytosol] + H+ [cytosol] + ADP [cytosol] + Maltoheptaose [cytosol]
   Genes: NC_019729_1_4517445_4516327 or NC_019729_1_5408864_5409931 or NC_019729_1_5669595_5670575 or NC_019729_1_5794789_5793791 or NC_019729_1_6264004_6262871 or NC_019729_1_6894340_6895770

4. ATP phosphohydrolase (disaccharide-importing), EC 3.6.3.18
   H2O [cytosol] + ATP [cytosol] + TRHL [extracellular space] → Phosphate [cytosol] + H+ [cytosol] + ADP [cytosol] + TRHL [cytosol]
   Genes: NC_019729_1_4517445_4516327 or NC_019729_1_5405424_5406527 or NC_019729_1_5408864_5409931 or NC_019729_1_5669595_5670575 or NC_019729_1_5794789_5793791 or NC_019729_1_6264004_6262871 or NC_019729_1_6894340_6895770

5. ATP phosphohydrolase (disaccharide-importing), EC 3.6.3.18
   H2O [cytosol] + ATP [cytosol] + Stachyose [extracellular space] → Phosphate [cytosol] + H+ [cytosol] + ADP [cytosol] + Stachyose [cytosol]
   Genes: NC_019729_1_4517445_4516327 or NC_019729_1_5408864_5409931 or NC_019729_1_5669595_5670575 or NC_019729_1_5794789_5793791 or NC_019729_1_6264004_6262871 or NC_019729_1_6894340_6895770

6. ATP phosphohydrolase (lbeta-lactose importing), EC 3.6.3.18, 7.5.2.2
   H2O [cytosol] + ATP [cytosol] + beta-Lactose [extracellular space] → Phosphate [cytosol] + H+ [cytosol] + ADP [cytosol] + beta-Lactose [cytosol]
   Genes: NC_019729_1_4517445_4516327 or NC_019729_1_5408864_5409931 or NC_019729_1_5669595_5670575 or NC_019729_1_5794789_5793791 or NC_019729_1_6264004_6262871

7. Lacto-N-biose ABC transporter, EC 3.6.3.18, 7.5.2.2
   H2O [cytosol] + ATP [cytosol] + Lacto-N-biose [extracellular space] → Phosphate [cytosol] + H+ [cytosol] + ADP [cytosol] + Lacto-N-biose [cytosol]
   Genes: NC_019729_1_4517445_4516327 or NC_019729_1_5408864_5409931 or NC_019729_1_5669595_5670575 or NC_019729_1_5794789_5793791 or NC_019729_1_6264004_6262871

Genes: NC_019729_1_4517445_4516327, NC_019729_1_5408864_5409931, NC_019729_1_5669595_5670575, NC_019729_1_5794789_5793791, NC_019729_1_6264004_6262871, NC_019729_1_6894340_6895770, NC_019729_1_5405424_5406527